# Metabolic pathways - Mycolicibacterium smegmatis INHR1 (part 4 of 10)
KEGG pathway msn01100
Organism: Mycolicibacterium smegmatis INHR1 (Prokaryotes > Bacteria > Actinomycetota > Mycolicibacterium)
Projected from a reference pathway through KEGG orthologs, so not all of it need apply to this organism.

[Adenine ribonucleotide biosynthesis, IMP => ADP,ATP (module M00049, complete in this genome)]
Step 4: ADP <=> ATP. ATP + NDP <=> ADP + Nucleoside triphosphate (R00331, EC 2.7.4.6). Catalysed by nucleoside-diphosphate kinase: LI99_22890.

[Entner-Doudoroff pathway, glucose-6P => glyceraldehyde-3P + pyruvate (module M00008, complete in this genome)]
Step 1: beta-D-Glucose 6-phosphate <=> D-Glucono-1,5-lactone 6-phosphate. Reaction R02736 (LI99_01575, LI99_15430), as in step 1 of module M00004.
Step 2: D-Glucono-1,5-lactone 6-phosphate <=> 6-Phospho-D-gluconate. Reaction R02035 (LI99_15420), as in step 2 of module M00004.
Step 3: 6-Phospho-D-gluconate <=> 2-Dehydro-3-deoxy-6-phospho-D-gluconate. 6-Phospho-D-gluconate <=> 2-Dehydro-3-deoxy-6-phospho-D-gluconate + H2O (R02036, EC 4.2.1.12). Catalysed by phosphogluconate dehydratase: LI99_01570.
Step 4: 2-Dehydro-3-deoxy-6-phospho-D-gluconate <=> D-Glyceraldehyde 3-phosphate + Pyruvate (R05605, EC 4.1.2.14). Catalysed by 2-dehydro-3-deoxyphosphogluconate aldolase / (4S)-4-hydroxy-2-oxoglutarate aldolase: LI99_01565, LI99_18825.

[UDP-Glc biosynthesis, Glc => UDP-Glc (module M00549, complete in this genome)]
Step 1: alpha-D-Glucose <=> alpha-D-Glucose 6-phosphate. Reaction R01786 (LI99_06795), as in step 1 of module M00001. Alternatively: Reaction R02189 (LI99_13725), as in step 1 of module M00001.
Step 2: alpha-D-Glucose 6-phosphate <=> D-Glucose 1-phosphate. D-Glucose 1-phosphate <=> alpha-D-Glucose 6-phosphate (R00959, EC 5.4.2.2). Catalysed by phosphoglucomutase: LI99_10640.
Step 3: D-Glucose 1-phosphate <=> UDP-glucose. UTP + D-Glucose 1-phosphate <=> Diphosphate + UDP-glucose (R00289, EC 2.7.7.9). Catalysed by UTP--glucose-1-phosphate uridylyltransferase: LI99_27045.

[Glycine cleavage system (module M00621, complete in this genome)]
Step 1: Glycine + Lipoylprotein <=> [Protein]-S8-aminomethyldihydrolipoyllysine + CO2 (R03425, EC 1.4.4.2). Catalysed by glycine cleavage system P protein (glycine dehydrogenase): LI99_18115.
Step 2: [Protein]-S8-aminomethyldihydrolipoyllysine + Tetrahydrofolate <=> Dihydrolipoylprotein + 5,10-Methylenetetrahydrofolate + Ammonia (R04125, EC 2.1.2.10). Catalysed by glycine cleavage system T protein (aminomethyltransferase): LI99_21210.
Step 3: Dihydrolipoylprotein <=> Lipoylprotein. Dihydrolipoylprotein + NAD+ <=> Lipoylprotein + NADH + H+ (R03815, EC 1.8.1.4). Catalysed by dihydrolipoyl dehydrogenase: LI99_04490.
Step 4: From the substrate of step 2: Glycine + Tetrahydrofolate <=> Ammonia + 5,10-Methylenetetrahydrofolate. Glycine + Tetrahydrofolate + NAD+ <=> 5,10-Methylenetetrahydrofolate + Ammonia + CO2 + NADH + H+ (R01221, EC 1.4.1.27). Catalysed by glycine cleavage system P protein (glycine dehydrogenase): LI99_18115; dihydrolipoyl dehydrogenase: LI99_04490; glycine cleavage system T protein (aminomethyltransferase): LI99_21210; glycine cleavage system H protein: LI99_18145.

[Leucine biosynthesis, 2-oxoisovalerate => 2-oxoisocaproate (module M00432, complete in this genome)]
Step 1: 3-Methyl-2-oxobutanoic acid + Acetyl-CoA <=> alpha-Isopropylmalate. alpha-Isopropylmalate + CoA <=> Acetyl-CoA + 3-Methyl-2-oxobutanoic acid + H2O (R01213, EC 2.3.3.13). Catalysed by 2-isopropylmalate synthase: LI99_31010.
Step 2: alpha-Isopropylmalate => (2R,3S)-3-Isopropylmalate. alpha-Isopropylmalate <=> 2-Isopropylmaleate + H2O (R03968, EC 4.2.1.33). Catalysed by 3-isopropylmalate/(R)-2-methylmalate dehydratase large subunit: LI99_11870, LI99_12470, LI99_33870; 3-isopropylmalate/(R)-2-methylmalate dehydratase small subunit: LI99_11875, LI99_12465, LI99_33865. Then: (2R,3S)-3-Isopropylmalate <=> 2-Isopropylmaleate + H2O (R04001, EC 4.2.1.33). Catalysed by 3-isopropylmalate/(R)-2-methylmalate dehydratase large subunit: LI99_11870, LI99_12470, LI99_33870; 3-isopropylmalate/(R)-2-methylmalate dehydratase small subunit: LI99_11875, LI99_12465, LI99_33865.
Step 3: (2R,3S)-3-Isopropylmalate <=> 4-Methyl-2-oxopentanoate. (2R,3S)-3-Isopropylmalate + NAD+ <=> (2S)-2-Isopropyl-3-oxosuccinate + NADH + H+ (R04426, EC 1.1.1.85). Catalysed by 3-isopropylmalate dehydrogenase: LI99_11830, LI99_16330. Then: 4-Methyl-2-oxopentanoate + CO2 <=> (2S)-2-Isopropyl-3-oxosuccinate (R01652). Non-enzymatic.

[dTDP-L-Rha biosynthesis, Glc-1P => dTDP-L-Rha (module M00793, complete in this genome)]
Step 1: D-Glucose 1-phosphate <=> dTDP-glucose. dTTP + D-Glucose 1-phosphate <=> Diphosphate + dTDP-glucose (R02328, EC 2.7.7.24). Catalysed by glucose-1-phosphate thymidylyltransferase: LI99_01925, LI99_29585.
Step 2: dTDP-glucose <=> dTDP-4-oxo-6-deoxy-D-glucose. dTDP-glucose <=> dTDP-4-oxo-6-deoxy-D-glucose + H2O (R06513, EC 4.2.1.46). Catalysed by dTDP-glucose 4,6-dehydratase: LI99_07555.
Step 3: dTDP-4-oxo-6-deoxy-D-glucose <=> dTDP-4-dehydro-beta-L-rhamnose (R06514, EC 5.1.3.13). Catalysed by dTDP-4-dehydrorhamnose 3,5-epimerase: LI99_07550, LI99_29550.
Step 4: dTDP-4-dehydro-beta-L-rhamnose <=> dTDP-L-rhamnose. dTDP-L-rhamnose + NADP+ <=> dTDP-4-dehydro-beta-L-rhamnose + NADPH + H+ (R02777, EC 1.1.1.133). Catalysed by dTDP-4-dehydrorhamnose reductase: LI99_09100.

[Glycogen biosynthesis, glucose-1P => glycogen/starch (module M00854, complete in this genome)]
Step 1: D-Glucose 1-phosphate <=> UDP-glucose. Reaction R00289 (LI99_27045), as in step 3 of module M00549.
Step 2: UDP-glucose <=> Amylose. UDP-glucose + Amylose <=> UDP + Amylose (R00292, EC 2.4.1.11). Catalysed by glycogen synthase: LI99_11675.
Step 3: From the substrate of step 1: D-Glucose 1-phosphate <=> ADP-glucose. ATP + D-Glucose 1-phosphate <=> Diphosphate + ADP-glucose (R00948, EC 2.7.7.27). Catalysed by glucose-1-phosphate adenylyltransferase: LI99_25125.
Step 4: ADP-glucose <=> Amylose. Reaction R02421. No gene is listed for this step.
Step 5: Amylose <=> Starch (R02110, EC 2.4.1.18). Catalysed by 1,4-alpha-glucan branching enzyme: LI99_24320; 1,4-alpha-glucan branching enzyme: LI99_11680.

[Lipoic acid biosynthesis, plants and bacteria, octanoyl-ACP => dihydrolipoyl-E2/H (module M00881, complete in this genome)]
Step 1: Octanoyl-[acp] <=> [Lipoyl-carrier protein E2]-N6-octanoyl-L-lysine. Octanoyl-[acp] + Lipoyl-carrier protein E2 <=> [Lipoyl-carrier protein E2]-N6-octanoyl-L-lysine + Acyl-carrier protein (R12427, EC 2.3.1.181). Catalysed by lipoyl(octanoyl) transferase: LI99_21245.
Step 2: [Lipoyl-carrier protein E2]-N6-octanoyl-L-lysine <=> Enzyme N6-(dihydrolipoyl)lysine. [Lipoyl-carrier protein E2]-N6-octanoyl-L-lysine + [Fe-S] cluster scaffold protein carrying a [4Fe-4S]2+ cluster + 2 S-Adenosyl-L-methionine + 2 Reduced [2Fe-2S] ferredoxin + 8 H+ <=> Enzyme N6-(dihydrolipoyl)lysine + [Fe-S] cluster scaffold protein + 2 Hydrogen sulfide + 4 Fe2+ + 2 L-Methionine + 2 5'-Deoxyadenosine + 2 Oxidized [2Fe-2S] ferredoxin (R12423, EC 2.8.1.8). Catalysed by lipoyl synthase: LI99_21250.
Step 3: From the substrate of step 1: Octanoyl-[acp] <=> [Glycine cleavage system H]-N6-octanoyl-L-lysine. Octanoyl-[acp] + Glycine cleavage system H <=> [Glycine cleavage system H]-N6-octanoyl-L-lysine + Acyl-carrier protein (R12428, EC 2.3.1.181). Catalysed by lipoyl(octanoyl) transferase: LI99_21245.
Step 4: [Glycine cleavage system H]-N6-octanoyl-L-lysine <=> Dihydrolipoylprotein. [Glycine cleavage system H]-N6-octanoyl-L-lysine + [Fe-S] cluster scaffold protein carrying a [4Fe-4S]2+ cluster + 2 S-Adenosyl-L-methionine + 2 Reduced [2Fe-2S] ferredoxin + 8 H+ <=> Dihydrolipoylprotein + [Fe-S] cluster scaffold protein + 2 Hydrogen sulfide + 4 Fe2+ + 2 L-Methionine + 2 5'-Deoxyadenosine + 2 Oxidized [2Fe-2S] ferredoxin (R12424, EC 2.8.1.8). Catalysed by lipoyl synthase: LI99_21250.

[Proline metabolism (module M00972, complete in this genome)]
Step 1: L-Ornithine <=> L-Glutamate 5-semialdehyde. L-Ornithine + 2-Oxoglutarate <=> L-Glutamate 5-semialdehyde + L-Glutamate (R00667, EC 2.6.1.13). Catalysed by ornithine--oxo-acid transaminase: rocD (LI99_07045).
Step 2: L-Glutamate 5-semialdehyde <=> (S)-1-Pyrroline-5-carboxylate. L-Glutamate 5-semialdehyde <=> (S)-1-Pyrroline-5-carboxylate + H2O (R03314). Non-enzymatic.
Step 3: (S)-1-Pyrroline-5-carboxylate <=> L-Proline. L-Proline + NAD+ <=> (S)-1-Pyrroline-5-carboxylate + NADH + H+ (R01248, EC 1.5.1.2). Catalysed by pyrroline-5-carboxylate reductase: LI99_04680. Alternatively: L-Proline + NADP+ <=> (S)-1-Pyrroline-5-carboxylate + NADPH + H+ (R01251, EC 1.5.1.2). Catalysed by pyrroline-5-carboxylate reductase: LI99_04680.
Step 4: L-Proline <=> (S)-1-Pyrroline-5-carboxylate. L-Proline + Quinone <=> (S)-1-Pyrroline-5-carboxylate + Hydroquinone (R01253, EC 1.5.5.2). Catalysed by proline dehydrogenase: LI99_25305.

[Guanine ribonucleotide degradation, GMP => Urate (module M00959, complete in this genome)]
Step 1: GMP <=> Guanosine. GMP + H2O <=> Guanosine + Orthophosphate (R01227, EC 3.1.3.5). Catalysed by 5'-nucleotidase: LI99_12195; 5'/3'-nucleotidase: LI99_33705.
Step 2: Guanosine <=> Guanine. Guanosine + Orthophosphate <=> Guanine + alpha-D-Ribose 1-phosphate (R02147, EC 2.4.2.1). Catalysed by purine-nucleoside phosphorylase: LI99_08495; purine-nucleoside/S-methyl-5'-thioadenosine phosphorylase / adenosine deaminase: LI99_20935.
Step 3: Guanine <=> Xanthine. Guanine + H2O <=> Xanthine + Ammonia (R01676, EC 3.5.4.3). Catalysed by guanine deaminase: LI99_06465.
Step 4: Xanthine <=> Urate. Reaction R02103 (LI99_03395, LI99_04325, LI99_03400, LI99_04330, LI99_03405, LI99_04335), as in step 1 of module M00546.

[Serine biosynthesis, glycerate-3P => serine (module M00020, complete in this genome)]
Step 1: 3-Phospho-D-glycerate <=> 3-Phosphonooxypyruvate. 3-Phospho-D-glycerate + NAD+ <=> 3-Phosphonooxypyruvate + NADH + H+ (R01513, EC 1.1.1.95). Catalysed by D-3-phosphoglycerate dehydrogenase / 2-oxoglutarate reductase: LI99_11825.
Step 2: 3-Phosphonooxypyruvate <=> O-Phospho-L-serine. O-Phospho-L-serine + 2-Oxoglutarate <=> 3-Phosphonooxypyruvate + L-Glutamate (R04173, EC 2.6.1.52). Catalysed by phosphoserine aminotransferase: LI99_28110.
Step 3: O-Phospho-L-serine <=> L-Serine. O-Phospho-L-serine + H2O <=> L-Serine + Orthophosphate (R00582, EC 3.1.3.3). Catalysed by phosphoserine phosphatase: LI99_05170, LI99_11545.

[C10-C20 isoprenoid biosynthesis, bacteria (module M00364, complete in this genome)]
Step 1: Dimethylallyl diphosphate + Isopentenyl diphosphate <=> Geranyl diphosphate. Dimethylallyl diphosphate + Isopentenyl diphosphate <=> Diphosphate + Geranyl diphosphate (R01658, EC 2.5.1.1). Catalysed by geranylgeranyl diphosphate synthase, type I: LI99_21025.
Step 2: Geranyl diphosphate + Isopentenyl diphosphate <=> trans,trans-Farnesyl diphosphate. Geranyl diphosphate + Isopentenyl diphosphate <=> Diphosphate + trans,trans-Farnesyl diphosphate (R02003, EC 2.5.1.10). Catalysed by geranylgeranyl diphosphate synthase, type I: LI99_21025.
Step 3: trans,trans-Farnesyl diphosphate + Isopentenyl diphosphate <=> Geranylgeranyl diphosphate. trans,trans-Farnesyl diphosphate + Isopentenyl diphosphate <=> Diphosphate + Geranylgeranyl diphosphate (R02061, EC 2.5.1.29). Catalysed by geranylgeranyl diphosphate synthase, type I: LI99_21025.

[Proline biosynthesis, glutamate => proline (module M00015, complete in this genome)]
Step 1: L-Glutamate <=> L-Glutamyl 5-phosphate. ATP + L-Glutamate <=> ADP + L-Glutamyl 5-phosphate (R00239, EC 2.7.2.11). Catalysed by glutamate 5-kinase: LI99_22865.
Step 2: L-Glutamyl 5-phosphate <=> L-Glutamate 5-semialdehyde. L-Glutamate 5-semialdehyde + Orthophosphate + NADP+ <=> L-Glutamyl 5-phosphate + NADPH + H+ (R03313, EC 1.2.1.41). Catalysed by glutamate-5-semialdehyde dehydrogenase: proA (LI99_22690).
Step 3: L-Glutamate 5-semialdehyde <=> (S)-1-Pyrroline-5-carboxylate. L-Glutamate 5-semialdehyde <=> (S)-1-Pyrroline-5-carboxylate + H2O (R03314). Non-enzymatic.
Step 4: (S)-1-Pyrroline-5-carboxylate <=> L-Proline. Reaction R01251 (LI99_04680), as in step 3 of module M00972.

[Propanoyl-CoA metabolism, propanoyl-CoA => succinyl-CoA (module M00741, complete in this genome)]
Step 1: Propanoyl-CoA <=> (S)-Methylmalonyl-CoA. ATP + Propanoyl-CoA + HCO3- <=> ADP + Orthophosphate + (S)-Methylmalonyl-CoA (R01859, EC 6.4.1.3). Catalysed by acetyl-CoA/propionyl-CoA/long-chain acyl-CoA carboxylase, biotin carboxylase, biotin carboxyl carrier protein: LI99_09010; acetyl-CoA/propionyl-CoA carboxylase carboxyl transferase subunit: LI99_21460; propionyl-CoA/long-chain acyl-CoA carboxylase carboxyl transferase subunit: LI99_09040; acyl-CoA carboxylase epsilon subunit: LI99_09035.
Step 2: (S)-Methylmalonyl-CoA <=> (R)-Methylmalonyl-CoA. (R)-Methylmalonyl-CoA <=> (S)-Methylmalonyl-CoA (R02765, EC 5.1.99.1). Catalysed by methylmalonyl-CoA/ethylmalonyl-CoA epimerase: LI99_24340.
Step 3: (R)-Methylmalonyl-CoA <=> Succinyl-CoA (R00833, EC 5.4.99.2). Catalysed by methylmalonyl-CoA mutase: LI99_15710, LI99_15715; methylmalonyl-CoA mutase, N-terminal domain: LI99_24145; methylmalonyl-CoA mutase, C-terminal domain: LI99_24140.

[Dissimilatory nitrate reduction, nitrate => ammonia (module M00530, complete in this genome)]
Step 1: Nitrate <=> Nitrite. Nitrite + Acceptor + H2O <=> Nitrate + Reduced acceptor (R00798, EC 1.7.99.-). Catalysed by nitrate reductase / nitrite oxidoreductase, alpha subunit: LI99_25430; nitrate reductase / nitrite oxidoreductase, beta subunit: narY (LI99_25425); nitrate reductase gamma subunit: LI99_25415. Alternatively: Nitrate + Hydroquinone <=> Nitrite + Quinone + H2O (R09497, EC 1.7.5.1). Catalysed by nitrate reductase / nitrite oxidoreductase, alpha subunit: LI99_25430; nitrate reductase / nitrite oxidoreductase, beta subunit: narY; nitrate reductase gamma subunit: LI99_25415.
Step 2: Nitrite <=> Ammonia. Ammonia + 3 NAD+ + 2 H2O <=> Nitrite + 3 NADH + 3 H+ (R00787, EC 1.7.1.15). Catalysed by nitrite reductase (NADH) large subunit: LI99_02120; nitrite reductase (NADH) small subunit: LI99_02125.

[Pyruvate oxidation, pyruvate => acetyl-CoA (module M00307, complete in this genome)]
Step 1: Pyruvate + Thiamin diphosphate => 2-(alpha-Hydroxyethyl)thiamine diphosphate. Pyruvate + Thiamin diphosphate <=> 2-(alpha-Hydroxyethyl)thiamine diphosphate + CO2 (R00014, EC 1.2.4.1, 2.2.1.6). Catalysed by pyruvate dehydrogenase E1 component: LI99_21430; acetolactate synthase I/II/III large subunit: LI99_07435, LI99_11795, LI99_21550, LI99_22075; acetolactate synthase I/III small subunit: LI99_11800.
Step 2: 2-(alpha-Hydroxyethyl)thiamine diphosphate + Enzyme N6-(lipoyl)lysine <=> [Dihydrolipoyllysine-residue acetyltransferase] S-acetyldihydrolipoyllysine + Thiamin diphosphate (R03270, EC 1.2.4.1). Catalysed by pyruvate dehydrogenase E1 component: LI99_21430.
Step 3: [Dihydrolipoyllysine-residue acetyltransferase] S-acetyldihydrolipoyllysine => Acetyl-CoA + Enzyme N6-(dihydrolipoyl)lysine. Acetyl-CoA + Enzyme N6-(dihydrolipoyl)lysine <=> CoA + [Dihydrolipoyllysine-residue acetyltransferase] S-acetyldihydrolipoyllysine (R02569, EC 2.3.1.12). Catalysed by pyruvate dehydrogenase E2 component (dihydrolipoyllysine-residue acetyltransferase): LI99_21235.
* Alternative to steps 1-3: Pyruvate <=> Acetyl-CoA. Pyruvate + CoA + NAD+ <=> Acetyl-CoA + CO2 + NADH + H+ (R00209, EC 1.2.1.104). Catalysed by pyruvate dehydrogenase E1 component: LI99_21430; dihydrolipoyl dehydrogenase: LI99_04490; pyruvate dehydrogenase E2 component (dihydrolipoyllysine-residue acetyltransferase): LI99_21235. Alternatively: 2 Reduced ferredoxin + Acetyl-CoA + CO2 + 2 H+ <=> 2 Oxidized ferredoxin + Pyruvate + CoA (R01196, EC 1.2.7.11). Catalysed by 2-oxoglutarate/2-oxoacid ferredoxin oxidoreductase subunit alpha: LI99_22985; 2-oxoglutarate/2-oxoacid ferredoxin oxidoreductase subunit beta: LI99_22980.
Step 4: Enzyme N6-(dihydrolipoyl)lysine <=> Enzyme N6-(lipoyl)lysine. Reaction R07618 (LI99_04490), as in step 6 of module M00009.

[Phosphatidylethanolamine (PE) biosynthesis, PA => PS => PE (module M00093, complete in this genome)]
Step 1: Phosphatidate <=> CDP-diacylglycerol. CTP + Phosphatidate <=> Diphosphate + CDP-diacylglycerol (R01799, EC 2.7.7.41). Catalysed by phosphatidate cytidylyltransferase: LI99_12655.
Step 2: CDP-diacylglycerol <=> Phosphatidylserine. CDP-diacylglycerol + L-Serine <=> CMP + Phosphatidylserine (R01800, EC 2.7.8.8). Catalysed by CDP-diacylglycerol---serine O-phosphatidyltransferase: LI99_04275.
Step 3: Phosphatidylserine <=> Phosphatidylethanolamine. Phosphatidylserine <=> Phosphatidylethanolamine + CO2 (R02055, EC 4.1.1.65). Catalysed by phosphatidylserine decarboxylase: LI99_04280.

[GDP-Man biosynthesis, Fru-6P => GDP-Man (module M01000, complete in this genome)]
Step 1: D-Fructose 6-phosphate <=> D-Mannose 6-phosphate. D-Mannose 6-phosphate <=> D-Fructose 6-phosphate (R00772, EC 5.3.1.8). Catalysed by mannose-6-phosphate isomerase: LI99_06835, LI99_09155.
Step 2: D-Mannose 6-phosphate <=> D-Mannose 1-phosphate (R01818, EC 5.4.2.8). Catalysed by phosphomannomutase: LI99_08465, manB (LI99_09145).
Step 3: D-Mannose 1-phosphate <=> GDP-mannose. GTP + D-Mannose 1-phosphate <=> Diphosphate + GDP-mannose (R00885, EC 2.7.7.13). Catalysed by mannose-1-phosphate guanylyltransferase: LI99_09110.

[Cysteine biosynthesis, serine => cysteine (module M00021, complete in this genome)]
Step 1: L-Serine <=> O-Acetyl-L-serine. L-Serine + Acetyl-CoA <=> O-Acetyl-L-serine + CoA (R00586, EC 2.3.1.30). Catalysed by serine O-acetyltransferase: LI99_29410.
Step 2: O-Acetyl-L-serine + Hydrogen sulfide <=> L-Cysteine. O-Acetyl-L-serine + Hydrogen sulfide <=> L-Cysteine + Acetate (R00897, EC 2.5.1.47). Catalysed by cysteine synthase: LI99_30675.

[Cysteine biosynthesis, homocysteine + serine => cysteine (module M00338, complete in this genome)]
Step 1: L-Serine + L-Homocysteine <=> L-Cystathionine. L-Serine + L-Homocysteine <=> L-Cystathionine + H2O (R01290, EC 4.2.1.22). Catalysed by cystathionine beta-synthase: LI99_26065.
Step 2: L-Cystathionine <=> L-Cysteine. L-Cystathionine + H2O <=> L-Cysteine + Ammonia + 2-Oxobutanoate (R01001, EC 4.4.1.1). Catalysed by cystathionine gamma-lyase: LI99_11905.

[Phosphate acetyltransferase-acetate kinase pathway, acetyl-CoA => acetate (module M00579, complete in this genome)]
Step 1: Acetyl-CoA <=> Acetyl phosphate. Acetyl-CoA + Orthophosphate <=> CoA + Acetyl phosphate (R00230, EC 2.3.1.8). Catalysed by phosphate acetyltransferase: LI99_03890.
Step 2: Acetyl phosphate <=> Acetate. ATP + Acetate <=> ADP + Acetyl phosphate (R00315, EC 2.7.2.1). Catalysed by acetate kinase: LI99_03895.

[UDP-Galf biosynthesis, UDP-Glc => UDP-Galf (module M01004, complete in this genome)]
Step 1: UDP-glucose <=> UDP-alpha-D-galactose (R00291, EC 5.1.3.2). Catalysed by UDP-glucose 4-epimerase: LI99_04695, LI99_29595, LI99_30380.
Step 2: UDP-alpha-D-galactose <=> UDP-alpha-D-galactofuranose (R00505, EC 5.4.99.9). Catalysed by UDP-galactopyranose mutase: LI99_31660.

[Meromycolic acid biosynthesis, initiation and elongation FAS II (KasA and KasB) (module M00886, partly present)]
Step 1: Acetyl-CoA <=> Malonyl-CoA. Reaction R00742 (LI99_09570, LI99_09010, LI99_21460), as in step 1 of module M00082.
Step 2: Malonyl-CoA + Acyl-carrier protein <=> Malonyl-[acyl-carrier protein]. Reaction R01626 (LI99_06790, LI99_21440, LI99_23540), as in step 2 of module M00082.
Step 3: Long-chain acyl-CoA + Malonyl-[acyl-carrier protein] => Long-chain 3-oxoacyl-[acyl-carrier protein]. Reaction R13257. No gene is listed for this step.
Step 4: From the product of step 2: Long-chain acyl-[acyl-carrier protein] + Malonyl-[acyl-carrier protein] => Long-chain 3-oxoacyl-[acyl-carrier protein]. Long-chain acyl-[acyl-carrier protein] + Malonyl-[acyl-carrier protein] <=> Long-chain 3-oxoacyl-[acyl-carrier protein] + CO2 + Acyl-carrier protein (R13258, EC 2.3.1.293). Catalysed by meromycolic acid 3-oxoacyl-[acyl-carrier protein] synthase I: LI99_21450.
Step 5: Long-chain 3-oxoacyl-[acyl-carrier protein] => Long-chain (3R)-3-hydroxyacyl-[acyl-carrier protein]. Long-chain (3R)-3-hydroxyacyl-[acyl-carrier protein] + NADP+ <=> Long-chain 3-oxoacyl-[acyl-carrier protein] + NADPH + H+ (R13259, EC 1.1.1.-). Catalysed by meromycolic acid 3-oxoacyl-[acyl-carrier protein] reductase: LI99_15670.
Step 6: Long-chain (3R)-3-hydroxyacyl-[acyl-carrier protein] => Long-chain trans-2-enoyl-[acyl-carrier protein]. Long-chain (3R)-3-hydroxyacyl-[acyl-carrier protein] <=> Long-chain trans-2-enoyl-[acyl-carrier protein] + H2O (R13260, EC 4.2.1.-). Catalysed by meromycolic acid (3R)-3-hydroxyacyl-[acyl-carrier protein] dehydratase HadA: LI99_06680; meromycolic acid (3R)-3-hydroxyacyl-[acyl-carrier protein] dehydratase HadB: LI99_06685; meromycolic acid (3R)-3-hydroxyacyl-[acyl-carrier protein] dehydratase HadAB: LI99_33375.
Step 7: Long-chain trans-2-enoyl-[acyl-carrier protein] => Long-chain acyl-[acyl-carrier protein]. Long-chain acyl-[acyl-carrier protein] + NAD+ <=> Long-chain trans-2-enoyl-[acyl-carrier protein] + NADH + H+ (R13261, EC 1.3.1.118). Catalysed by meromycolic acid enoyl-[acyl-carrier protein] reductase: LI99_15675.
Step 8: From the product of step 2: Very-long-chain acyl-[acyl-carrier protein] + Malonyl-[acyl-carrier protein] => Very-long-chain 3-oxoacyl-[acyl-carrier protein]. Very-long-chain acyl-[acyl-carrier protein] + Malonyl-[acyl-carrier protein] <=> Very-long-chain 3-oxoacyl-[acyl-carrier protein] + CO2 + Acyl-carrier protein (R13262, EC 2.3.1.293). Catalysed by meromycolic acid 3-oxoacyl-[acyl-carrier protein] synthase I: LI99_21450.
Step 9: Very-long-chain 3-oxoacyl-[acyl-carrier protein] => Very-long-chain (3R)-3-hydroxyacyl-[acyl-carrier protein]. Very-long-chain (3R)-3-hydroxyacyl-[acyl-carrier protein] + NADP+ <=> Very-long-chain 3-oxoacyl-[acyl-carrier protein] + NADPH + H+ (R13263, EC 1.1.1.-). Catalysed by meromycolic acid 3-oxoacyl-[acyl-carrier protein] reductase: LI99_15670.
Step 10: Very-long-chain (3R)-3-hydroxyacyl-[acyl-carrier protein] => Very-long-chain trans-2-enoyl-[acyl-carrier protein]. Very-long-chain (3R)-3-hydroxyacyl-[acyl-carrier protein] <=> Very-long-chain trans-2-enoyl-[acyl-carrier protein] + H2O (R13264, EC 4.2.1.-). Catalysed by meromycolic acid (3R)-3-hydroxyacyl-[acyl-carrier protein] dehydratase HadA: LI99_06680; meromycolic acid (3R)-3-hydroxyacyl-[acyl-carrier protein] dehydratase HadB: LI99_06685; meromycolic acid (3R)-3-hydroxyacyl-[acyl-carrier protein] dehydratase HadAB: LI99_33375.
Step 11: Very-long-chain trans-2-enoyl-[acyl-carrier protein] => Very-long-chain acyl-[acyl-carrier protein]. Very-long-chain acyl-[acyl-carrier protein] + NAD+ <=> Very-long-chain trans-2-enoyl-[acyl-carrier protein] + NADH + H+ (R13265, EC 1.3.1.118). Catalysed by meromycolic acid enoyl-[acyl-carrier protein] reductase: LI99_15675.
Step 12: From the product of step 2: Ultra-long-chain mono-unsaturated acyl-[acyl-carrier protein] + Malonyl-[acyl-carrier protein] <=> Ultra-long-chain mono-unsaturated 3-oxo-fatty acyl-[acyl-carrier protein]. Ultra-long-chain mono-unsaturated acyl-[acyl-carrier protein] + Malonyl-[acyl-carrier protein] <=> Ultra-long-chain mono-unsaturated 3-oxo-fatty acyl-[acyl-carrier protein] + CO2 + Acyl-carrier protein (R13266, EC 2.3.1.293). Catalysed by meromycolic acid 3-oxoacyl-[acyl-carrier protein] synthase I: LI99_21450.
Step 13: Ultra-long-chain mono-unsaturated 3-oxo-fatty acyl-[acyl-carrier protein] <=> Ultra-long-chain mono-unsaturated (3R)-3-hydroxyacyl-[acyl-carrier protein]. Ultra-long-chain mono-unsaturated (3R)-3-hydroxyacyl-[acyl-carrier protein] + NADP+ <=> Ultra-long-chain mono-unsaturated 3-oxo-fatty acyl-[acyl-carrier protein] + NADPH + H+ (R13267, EC 1.1.1.-). Catalysed by meromycolic acid 3-oxoacyl-[acyl-carrier protein] reductase: LI99_15670.
Step 14: Ultra-long-chain mono-unsaturated (3R)-3-hydroxyacyl-[acyl-carrier protein] <=> Ultra-long-chain mono-unsaturated trans-2-enoyl-[acyl-carrier protein]. Ultra-long-chain mono-unsaturated (3R)-3-hydroxyacyl-[acyl-carrier protein] <=> Ultra-long-chain mono-unsaturated trans-2-enoyl-[acyl-carrier protein] + H2O (R13268, EC 4.2.1.-). Catalysed by meromycolic acid (3R)-3-hydroxyacyl-[acyl-carrier protein] dehydratase HadA: LI99_06680; meromycolic acid (3R)-3-hydroxyacyl-[acyl-carrier protein] dehydratase HadB: LI99_06685; meromycolic acid (3R)-3-hydroxyacyl-[acyl-carrier protein] dehydratase HadAB: LI99_33375.
Step 15: Ultra-long-chain mono-unsaturated trans-2-enoyl-[acyl-carrier protein] <=> Ultra-long-chain mono-unsaturated acyl-[acyl-carrier protein]. Ultra-long-chain mono-unsaturated acyl-[acyl-carrier protein] + NAD+ <=> Ultra-long-chain mono-unsaturated trans-2-enoyl-[acyl-carrier protein] + NADH + H+ (R13269, EC 1.3.1.118). Catalysed by meromycolic acid enoyl-[acyl-carrier protein] reductase: LI99_15675.
Step 16: From the product of step 2: Ultra-long-chain di-unsaturated acyl-[acyl-carrier protein] + Malonyl-[acyl-carrier protein] <=> Ultra-long-chain di-unsaturated 3-oxo-fatty acyl-[acyl-carrier protein]. Ultra-long-chain di-unsaturated acyl-[acyl-carrier protein] + Malonyl-[acyl-carrier protein] <=> Ultra-long-chain di-unsaturated 3-oxo-fatty acyl-[acyl-carrier protein] + CO2 + Acyl-carrier protein (R13270, EC 2.3.1.294). Catalysed by meromycolic acid 3-oxoacyl-[acyl-carrier protein] synthase II: LI99_05995, LI99_21455.
Step 17: Ultra-long-chain di-unsaturated 3-oxo-fatty acyl-[acyl-carrier protein] <=> Ultra-long-chain di-unsaturated (3R)-3-hydroxyacyl-[acyl-carrier protein]. Ultra-long-chain di-unsaturated (3R)-3-hydroxyacyl-[acyl-carrier protein] + NADP+ <=> Ultra-long-chain di-unsaturated 3-oxo-fatty acyl-[acyl-carrier protein] + NADPH + H+ (R13271, EC 1.1.1.-). Catalysed by meromycolic acid 3-oxoacyl-[acyl-carrier protein] reductase: LI99_15670.
Step 18: Ultra-long-chain di-unsaturated (3R)-3-hydroxyacyl-[acyl-carrier protein] <=> Ultra-long-chain di-unsaturated trans-2-enoyl-[acyl-carrier protein]. Ultra-long-chain di-unsaturated (3R)-3-hydroxyacyl-[acyl-carrier protein] <=> Ultra-long-chain di-unsaturated trans-2-enoyl-[acyl-carrier protein] + H2O (R13272, EC 4.2.1.-). Catalysed by meromycolic acid (3R)-3-hydroxyacyl-[acyl-carrier protein] dehydratase HadB: LI99_06685; meromycolic acid (3R)-3-hydroxyacyl-[acyl-carrier protein] dehydratase HadC: LI99_06690; meromycolic acid (3R)-3-hydroxyacyl-[acyl-carrier protein] dehydratase HadD: LI99_04705.
Step 19: Ultra-long-chain di-unsaturated trans-2-enoyl-[acyl-carrier protein] <=> Ultra-long-chain di-unsaturated acyl-[acyl-carrier protein]. Ultra-long-chain di-unsaturated acyl-[acyl-carrier protein] + NAD+ <=> Ultra-long-chain di-unsaturated trans-2-enoyl-[acyl-carrier protein] + NADH + H+ (R13273, EC 1.3.1.118). Catalysed by meromycolic acid enoyl-[acyl-carrier protein] reductase: LI99_15675.

[Cobalamin biosynthesis, aerobic, uroporphyrinogen III => precorrin 2 => cobyrinate a,c-diamide (module M00925, partly present)]
Step 1: Uroporphyrinogen III <=> Precorrin 2. Reaction R03194 (LI99_13030), as in step 6 of module M00846.
Step 2: Precorrin 2 <=> Precorrin 3A. S-Adenosyl-L-methionine + Precorrin 2 <=> S-Adenosyl-L-homocysteine + Precorrin 3A + H+ (R03948, EC 2.1.1.130). Catalysed by precorrin-2 C20-methyltransferase / precorrin-3B C17-methyltransferase: LI99_19245.
Step 3: Precorrin 3A <=> Precorrin 3B. Precorrin 3A + Oxygen + NADH + H+ <=> Precorrin 3B + NAD+ + H2O (R05217, EC 1.14.13.83). Catalysed by precorrin-3B synthase: LI99_19235.
Step 4: Precorrin 3B <=> Precorrin 4. S-Adenosyl-L-methionine + Precorrin 3B <=> S-Adenosyl-L-homocysteine + Precorrin 4 (R05180, EC 2.1.1.131). Catalysed by precorrin-2 C20-methyltransferase / precorrin-3B C17-methyltransferase: LI99_19245.
Step 5: Precorrin 4 <=> Precorrin 5. S-Adenosyl-L-methionine + Precorrin 4 <=> S-Adenosyl-L-homocysteine + Precorrin 5 (R05181, EC 2.1.1.133). Catalysed by precorrin-4/cobalt-precorrin-4 C11-methyltransferase: LI99_19265.
Step 6: Precorrin 5 <=> Precorrin 6X. Precorrin 6X + Acetate + S-Adenosyl-L-homocysteine <=> Precorrin 5 + S-Adenosyl-L-methionine + H2O (R05219, EC 2.1.1.152). Catalysed by precorrin-6A synthase: LI99_27430.
Step 7: Precorrin 6X <=> Precorrin 6Y. Precorrin 6Y + NADP+ <=> Precorrin 6X + NADPH + H+ (R05150, EC 1.3.1.54). Catalysed by precorrin-6A/cobalt-precorrin-6A reductase: LI99_19260.
Step 8: Precorrin 6Y <=> Precorrin 8X. 2 S-Adenosyl-L-methionine + Precorrin 6Y <=> 2 S-Adenosyl-L-homocysteine + Precorrin 8X + CO2 (R05149, EC 2.1.1.132). Catalysed by precorrin-6B C5,15-methyltransferase / cobalt-precorrin-6B C5,C15-methyltransferase: LI99_19270.
Step 9: Precorrin 8X <=> Hydrogenobyrinate (R05177, EC 5.4.99.61). Catalysed by precorrin-8X/cobalt-precorrin-8 methylmutase: LI99_19240.
Step 10: Hydrogenobyrinate <=> Hydrogenobyrinate a,c diamide. Hydrogenobyrinate + 2 L-Glutamine + 2 ATP + 2 H2O <=> Hydrogenobyrinate a,c diamide + 2 Orthophosphate + 2 L-Glutamate + 2 ADP (R05224, EC 6.3.5.9). Catalysed by cobyrinic acid a,c-diamide synthase: LI99_13025.
Step 11: Hydrogenobyrinate a,c diamide <=> Cob(II)yrinate a,c diamide. Hydrogenobyrinate a,c diamide + Cobalt ion + ATP + H2O <=> Cob(II)yrinate a,c diamide + Orthophosphate + ADP + H+ (R05227, EC 6.6.1.2). Catalysed by cobaltochelatase CobN: cobN (LI99_19195).

[Reductive citrate cycle (Arnon-Buchanan cycle) (module M00173, partly present)]
Step 1: Acetyl-CoA <=> Pyruvate. Reaction R01196 (LI99_22985, LI99_22980), as in the alternative to steps 1-3 of module M00307.
Step 2: Pyruvate <=> Phosphoenolpyruvate. Reaction R00199 or R00206. No gene is listed for this step.
Step 3: Phosphoenolpyruvate <=> Oxaloacetate. Orthophosphate + Oxaloacetate <=> H2O + Phosphoenolpyruvate + CO2 (R00345, EC 4.1.1.31). Catalysed by phosphoenolpyruvate carboxylase: LI99_15410.
* Alternative to steps 2-3: Pyruvate <=> Oxaloacetate. ATP + Pyruvate + HCO3- <=> ADP + Orthophosphate + Oxaloacetate (R00344, EC 6.4.1.1). Catalysed by pyruvate carboxylase: LI99_11995, LI99_32860.
Step 4: Oxaloacetate <=> (S)-Malate. Reaction R00342. No gene is listed for this step.
Step 5: (S)-Malate <=> Fumarate. Reaction R01082 (LI99_14860, aspA), as in step 9 of module M00009.
Step 6: Fumarate <=> Succinate. Reaction R02164 (sdhA, LI99_08345, LI99_08455, LI99_02075, LI99_08340, LI99_08355, LI99_08350), as in step 8 of module M00009.
Step 7: Succinate <=> Succinyl-CoA. Reaction R00405 (LI99_27315, LI99_27320), as in step 7 of module M00009.
Step 8: Succinyl-CoA <=> 2-Oxoglutarate. Reaction R01197 (LI99_22985, LI99_22980), as in the alternative to steps 4-5 of module M00009.
Step 9: 2-Oxoglutarate <=> Isocitrate. Reaction R00267 (LI99_08265), as in step 3 of module M00009.
Step 10: Isocitrate <=> cis-Aconitate. Reaction R01900 (acnA), as in step 2 of module M00009.
Step 11: cis-Aconitate <=> Citrate. Reaction R01325 (acnA), as in step 2 of module M00009.
Step 12: Citrate <=> (3S)-Citryl-CoA. Reaction R01322. No gene is listed for this step.
Step 13: (3S)-Citryl-CoA <=> Oxaloacetate + Acetyl-CoA. Reaction R00354. No gene is listed for this step.

[Methionine biosynthesis, aspartate => homoserine => methionine (module M00017, partly present)]
Step 1: L-Aspartate <=> 4-Phospho-L-aspartate. Reaction R00480 (LI99_30945), as in step 1 of module M00016.
Step 2: 4-Phospho-L-aspartate <=> L-Aspartate 4-semialdehyde. Reaction R02291 (LI99_30940), as in step 2 of module M00016.
Step 3: L-Aspartate 4-semialdehyde <=> L-Homoserine. Reaction R01773 (LI99_24515), as in step 3 of module M00018. Alternatively: Reaction R01775 (LI99_24515), as in step 3 of module M00018.
